The Consensus Genome-Scale Metabolic Model of Yeast (SysBioChalmers/overflow): Ubiquinone and other terpenoid-quinone biosynthesis
Organism: Saccharomyces cerevisiae S288C
14 reactions and 12 genes.

reaction | equation | compartment | EC | gene rule | PMID
3-hexaprenyl-4,5-dihydroxybenzoate hydroxylase | 0.0835151 prot_Q12184 + 3-hexaprenyl-4-hydroxybenzoic acid + 0.5 oxygen -> 3-hexaprenyl-4,5-dihydroxybenzoic acid | cytoplasm | - | YAH1 [YPL252C] | 15792955
3-hexaprenyl-4,5-dihydroxybenzoate hydroxylase | 0.308723 prot_P48360 + 3-hexaprenyl-4-hydroxybenzoic acid + 0.5 oxygen -> 3-hexaprenyl-4,5-dihydroxybenzoic acid | cytoplasm | - | ARH1 [YDR376W] | 15792955
4-hydroxybenzoate formation | 1.01397 prot_standard [cytoplasm] + 4-hydroxybenzoyl-CoA [mitochondrion] + H2O [mitochondrion] -> 4-hydroxybenzoate [mitochondrion] + CoA [mitochondrion] + H+ [mitochondrion] | several | - | - | 11583838
hydroxybenzoate octaprenyltransferase | 1501.41 prot_P32378 [cytoplasm] + 4-hydroxybenzoate [mitochondrion] + hexaprenyl diphosphate [mitochondrion] -> 3-hexaprenyl-4-hydroxybenzoic acid [mitochondrion] + diphosphate [mitochondrion] | several | 2.5.1.39 | COQ2 [YNR041C] | -
geranylgeranyltranstransferase | 1.01397 prot_standard + geranylgeranyl diphosphate + isopentenyl diphosphate -> diphosphate + pentaprenyl diphosphate | cytoplasm | - | - | 15792955
S-adenosyl-L-methionine:3-hexaprenyl-4,5-dihydroxylate O-methyltransferase | 0.545648 prot_O13525 [cytoplasm] + 0.513214 prot_P27680 [cytoplasm] + 0.368125 prot_P41735 [cytoplasm] + 0.489963 prot_P49017 [cytoplasm] + 0.756126 prot_P53318 [cytoplasm] + 0.423189 prot_Q05779 [cytoplasm] + 3-hexaprenyl-4,5-dihydroxybenzoic acid [mitochondrion] + S-adenosyl-L-methionine [mitochondrion] -> 3-hexaprenyl-4-hydroxy-5-methoxybenzoic acid [mitochondrion] + H+ [mitochondrion] + S-adenosyl-L-homocysteine [mitochondrion] | several | 1.14.13.-, 2.1.1.114, 2.1.1.201, 2.1.1.64, 2.7.-.- | COQ4 [YDR204W] and COQ6 [YGR255C] and COQ9 [YLR201C] and COQ5 [YML110C] and COQ3 [YOL096C] and CAT5 [YOR125C] | 15792955
3-hexaprenyl-4-hydroxy-5-methoxybenzoate decarboxylase | 3.45388 prot_P33751 [cytoplasm] + 7.25633 prot_Q03034 [cytoplasm] + 3-hexaprenyl-4-hydroxy-5-methoxybenzoic acid [mitochondrion] + H+ [mitochondrion] -> 2-hexaprenyl-6-methoxyphenol [mitochondrion] + CO2 [mitochondrion] | several | - | PAD1 [YDR538W] and FDC1 [YDR539W] | 15792955
2-hexaprenyl-6-methoxyphenol monooxygenase | 0.540086 prot_O13525 [cytoplasm] + 0.507983 prot_P27680 [cytoplasm] + 0.364373 prot_P41735 [cytoplasm] + 0.484968 prot_P49017 [cytoplasm] + 0.748419 prot_P53318 [cytoplasm] + 0.418875 prot_Q05779 [cytoplasm] + 2-hexaprenyl-6-methoxyphenol [mitochondrion] + oxygen [mitochondrion] -> 2-hexaprenyl-6-methoxy-1,4-benzoquinone [mitochondrion] + H2O [mitochondrion] | several | 1.14.13.-, 2.1.1.114, 2.1.1.201, 2.1.1.64, 2.7.-.- | COQ4 [YDR204W] and COQ6 [YGR255C] and COQ9 [YLR201C] and COQ5 [YML110C] and COQ3 [YOL096C] and CAT5 [YOR125C] | 15792955
2-hexaprenyl-6-methoxy-1,4-benzoquinone methyltransferase | 0.504667 prot_O13525 [cytoplasm] + 0.474669 prot_P27680 [cytoplasm] + 0.340477 prot_P41735 [cytoplasm] + 0.453164 prot_P49017 [cytoplasm] + 0.699337 prot_P53318 [cytoplasm] + 0.391405 prot_Q05779 [cytoplasm] + 2-hexaprenyl-6-methoxy-1,4-benzoquinone [mitochondrion] + S-adenosyl-L-methionine [mitochondrion] -> 2-hexaprenyl-6-methoxy-3-methyl-1,4-benzoquinone [mitochondrion] + H+ [mitochondrion] + S-adenosyl-L-homocysteine [mitochondrion] | several | 1.14.13.-, 2.1.1.114, 2.1.1.201, 2.1.1.64, 2.7.-.- | COQ4 [YDR204W] and COQ6 [YGR255C] and COQ9 [YLR201C] and COQ5 [YML110C] and COQ3 [YOL096C] and CAT5 [YOR125C] | 15792955
quinone oxidoreductase | 0.48979 prot_O13525 [cytoplasm] + 0.460676 prot_P27680 [cytoplasm] + 0.33044 prot_P41735 [cytoplasm] + 0.439805 prot_P49017 [cytoplasm] + 0.678721 prot_P53318 [cytoplasm] + 0.379867 prot_Q05779 [cytoplasm] + 2-hexaprenyl-6-methoxy-3-methyl-1,4-benzoquinone [mitochondrion] + H+ [mitochondrion] + NADH [mitochondrion] + oxygen [mitochondrion] -> 2-hexaprenyl-5-hydroxy-6-methoxy-3-methyl-1,4-benzoquinone [mitochondrion] + H2O [mitochondrion] + NAD [mitochondrion] | several | 1.14.13.-, 2.1.1.114, 2.1.1.201, 2.1.1.64, 2.7.-.- | COQ4 [YDR204W] and COQ6 [YGR255C] and COQ9 [YLR201C] and COQ5 [YML110C] and COQ3 [YOL096C] and CAT5 [YOR125C] | -
hexaprenyldihydroxybenzoate methyltransferase | 0.445975 prot_O13525 [cytoplasm] + 0.419466 prot_P27680 [cytoplasm] + 0.300881 prot_P41735 [cytoplasm] + 0.400462 prot_P49017 [cytoplasm] + 0.618006 prot_P53318 [cytoplasm] + 0.345886 prot_Q05779 [cytoplasm] + 2-hexaprenyl-5-hydroxy-6-methoxy-3-methyl-1,4-benzoquinone [mitochondrion] + H+ [mitochondrion] + S-adenosyl-L-methionine [mitochondrion] -> S-adenosyl-L-homocysteine [mitochondrion] + ubiquinol-6 [mitochondrion] | several | 1.14.13.-, 2.1.1.114, 2.1.1.201, 2.1.1.64, 2.7.-.- | COQ4 [YDR204W] and COQ6 [YGR255C] and COQ9 [YLR201C] and COQ5 [YML110C] and COQ3 [YOL096C] and CAT5 [YOR125C] | -
chorismate pyruvate lyase | 1.01397 prot_standard + chorismate -> 4-hydroxybenzoate + pyruvate | cytoplasm | - | - | -
NADPH2:quinone oxidoreductase | 2.46596 prot_P38230 + H+ + NADPH + 2 quinone -> NADP(+) + 2 1,4-benzosemiquinone | cytoplasm | 1.6.5.5 | ZTA1 [YBR046C] | -
NADPH2:quinone oxidoreductase (reversible) | 2.46596 prot_P38230 + NADP(+) + 2 1,4-benzosemiquinone -> H+ + NADPH + 2 quinone | cytoplasm | 1.6.5.5 | ZTA1 [YBR046C] | -